One subsystem of Croceibacter_0 (cgj-tang/MAMBO_MCMC_run), a genome-scale metabolic model of an organism or community that the file does not name: 3 reactions and 7 genes.
The model file names no subsystems; reactions are grouped by the subsystem or pathway that their identifiers have in BiGG, VMH, KEGG or MetaCyc, so a group may be only a fragment of its pathway.

1. (S)-3-Hydroxybutanoyl-CoA:NAD+ oxidoreductase, EC 1.1.1.211, 1.1.1.35
   NAD + (S)-3-Hydroxybutyryl-CoA ⇌ NADH + H+ + Acetoacetyl-CoA  (cytosol_0)
   Genes: (kb|g.381.peg.821) and (kb|g.381.peg.821)

2. Acetyl-CoA:acetyl-CoA C-acetyltransferase, EC 2.3.1.9
   2 Acetyl-CoA ⇌ CoA + Acetoacetyl-CoA  (cytosol_0)
   Genes: ((kb|g.381.peg.916) or (kb|g.381.peg.724)) or ((kb|g.381.peg.1270) or (kb|g.381.peg.916) or (kb|g.381.peg.724))

3. (S)-3-Hydroxybutanoyl-CoA hydro-lyase, EC 4.2.1.-, 4.2.1.17, 4.2.1.55
   (S)-3-Hydroxybutyryl-CoA ⇌ H2O + Crotonyl-CoA  (cytosol_0)
   Genes: (kb|g.381.peg.1826) or (kb|g.381.peg.8) or (kb|g.381.peg.2320)

Genes: kb|g.381.peg.821, kb|g.381.peg.1826, kb|g.381.peg.8, kb|g.381.peg.2320, kb|g.381.peg.916, kb|g.381.peg.724, kb|g.381.peg.1270

Subsystem: Fatty Acid Degradation